Pentose phosphate pathway in Lactobacillus gasseri ATCC 33323 JCM 1131
Subsystem of EMBL GEMs Lactobacillus gasseri ATCC 33323 JCM 1131, a genome-scale metabolic model of Lactobacillus gasseri ATCC 33323 JCM 1131. It holds 9 reactions and 7 genes.
The model file names no subsystems; reactions are grouped by the subsystem or pathway that their identifiers have in BiGG, VMH, KEGG or MetaCyc, so a group may be only a fragment of its pathway.

1. Glucose 6-phosphate dehydrogenase (G6PDH2r), EC 1.1.1.49
   D-Glucose 6-phosphate + NADP+ <-> 6-phospho-D-glucono-1,5-lactone + H+ + NADPH  (cytosol)
   Genes: zwf [WP_011678780_1]

2. 6-phosphogluconolactonase (PGL), EC 3.1.1.31
   6-phospho-D-glucono-1,5-lactone + H2O -> 6-Phospho-D-gluconate + H+  (cytosol)
   Genes: LGAS_RS06625 [WP_003646973_1]

3. Phosphogluconate dehydrogenase (GND), EC 1.1.1.44
   6-Phospho-D-gluconate + NADP+ -> CO2 + NADPH + D-Ribulose 5-phosphate  (cytosol)
   Genes: gndA [WP_011679020_1]

4. Ribulose 5-phosphate 3-epimerase (RPE), EC 5.1.3.1
   D-Ribulose 5-phosphate <-> D-Xylulose 5-phosphate  (cytosol)
   Genes: rpe [WP_003647524_1]

5. Transketolase (TKT2), EC 2.2.1.1
   D-Erythrose 4-phosphate + D-Xylulose 5-phosphate <-> D-Fructose 6-phosphate + Glyceraldehyde 3-phosphate  (cytosol)

6. Ribose-5-phosphate isomerase (RPI), EC 5.3.1.6
   Alpha-D-Ribose 5-phosphate <-> D-Ribulose 5-phosphate  (cytosol)
   Genes: rpiA [WP_003647601_1]

7. Glucose 6 phosphate isomerase (G6PI), EC 5.3.1.9
   D-Glucose 6-phosphate <-> Beta D glucose 6 phosphate  (cytosol)
   Genes: LGAS_RS06175 [WP_003647059_1]

8. Phosphofructokinase (s7p) (PFK_3), EC 2.7.1.11
   ATP + Sedoheptulose 7-phosphate -> ADP + H+ + Sedoheptulose 1,7-bisphosphate  (cytosol)
   Genes: pfkA [WP_003647416_1]

9. Sedoheptulose-bisphosphatase (SBP), EC 3.1.3.37
   H2O + Sedoheptulose 1,7-bisphosphate -> Phosphate + Sedoheptulose 7-phosphate  (cytosol)

Genes: zwf, LGAS_RS06175, gndA, pfkA, LGAS_RS06625, rpe, rpiA